AGORA2 Campylobacter coli 1957: Reactions with no subsystem
Organism: Campylobacter coli 1957
17 reactions and 8 genes.

reaction | equation | compartment | EC | gene rule | PMID
ATPS4pp: ATP synthase (four protons for one ATP), periplasmatic | ADP [cytosol] + 4 H+ [periplasm] + phosphate [cytosol] → ATP [cytosol] + H2O [cytosol] + 3 H+ [cytosol] | several | - | - | -
CYTBDpp: cytochrome oxidase bd (ubiquinol-8: 2 protons), periplasmatic | 2 H+ [cytosol] + 0.5 O2 [cytosol] + Ubiquinol-8 [cytosol] → H2O [cytosol] + 2 H+ [periplasm] + Ubiquinone-8 [cytosol] | several | - | - | -
FLVRx: flavin reductase (NAD) | H+ + NADH + Riboflavin → NAD+ + Reduced riboflavin | cytosol | 1.5.1.36, 1.5.1.41 | CCO65_RS07255 | -
HYD1pp: hydrogenase (ubiquinone-8: 2 protons), periplasmatic | Hydrogen [cytosol] + 2 H+ [cytosol] + Ubiquinone-8 [cytosol] → 2 H+ [periplasm] + Ubiquinol-8 [cytosol] | several | - | - | -
HYD3: Hydrogenase (Demethylmenaquinone-8: 2 protons) | 2-Demethylmenaquinone 8 + Hydrogen → 2-Demethylmenaquinol 8 | cytosol | 1.12.99.6 | CCO65_RS04615 and unknown gene | -
NADH6pp: NADH dehydrogenase (ubiquinone-8 & 3.5 protons), periplasmatic | 4.5 H+ [cytosol] + NADH [cytosol] + Ubiquinone-8 [cytosol] → 3.5 H+ [periplasm] + NAD+ [cytosol] + Ubiquinol-8 [cytosol] | several | - | - | -
NO3rPuqpp: Respiratory nitrate reductase, periplasmic (Ubiquinol), periplasmatic | Nitrate [periplasm] + Ubiquinol-8 [cytosol] → H2O [periplasm] + Nitrite [periplasm] + Ubiquinone-8 [cytosol] | several | - | - | -
NO2rPmqpp: Ammonia-forming cytochrome c nitrite reductase, periplasmic (Menaquinol), periplasmatic | 2 H+ [periplasm] + 3 Menaquinol 8 [cytosol] + Nitrite [periplasm] → 2 H2O [periplasm] + 3 Menaquinone 8 [cytosol] + Ammonium [periplasm] | several | - | - | -
HYD2pp: Hydrogenase (menaquinone8: 2 protons), periplasmatic | Hydrogen [cytosol] + 2 H+ [cytosol] + Menaquinone 8 [cytosol] → 2 H+ [periplasm] + Menaquinol 8 [cytosol] | several | - | - | -
CYOmqpp: Cytochrome oxidase, proton pump (Menaquinol), periplasmatic | 4 H+ [cytosol] + Menaquinol 8 [cytosol] + 0.5 O2 [cytosol] → H2O [cytosol] + 4 H+ [periplasm] + Menaquinone 8 [cytosol] | several | - | - | -
bio1 | 0.0030965 10-Formyltetrahydrofolate + 0.0030965 2-Demethylmenaquinone 8 + 0.0030965 5-Methyltetrahydrofolate + 0.0030965 acyl carrier protein + 0.025011 Peptidoglycan polymer (n subunits) + 0.0030965 Adenosylcobalamin + 0.42793 L-alanine + 0.0030965 S-Adenosyl-L-methionine + 0.2467 L-arginine + 0.20083 L-asparagine + 0.20083 L-aspartate + 40.1102 ATP + 0.0030965 calcium(2+) + 0.0030965 Chloride + 0.010648 cardiolipin (tetraoctadecanoyl, n-C18:0) + 0.010648 cardiolipin (14-methyl-hexadecanoyl, anteiso-C17) + 0.010648 cardiolipin (15-methyl-hexadecanoyl, iso-C17) + 0.0030965 CoA + 0.0030965 Co2+ + 0.025011 core oligosaccharide lipid A + 0.084104 CTP + 0.0030965 Cu2+ + 0.076147 L-cysteine + 0.022017 dATP + 0.010031 dCTP + 0.010031 dGTP + DNA replication + 0.02504 dTDP-L-rhamnose + 0.022017 dTTP + 0.0030965 FAD + 0.0030965 Fe2+ + 0.0030965 Fe3+ + 0.21909 L-glutamine + 0.21909 L-glutamate + 0.50987 Glycine + 0.0030965 Reduced glutathione + 0.13541 GTP + 35.5403 H2O + 0.079264 L-histidine + 0.2418 L-isoleucine + 0.0030965 potassium + 0.02504 KDO(2)-lipid IV(A) with laurate + 0.37539 L-leucine + 0.28544 L-lysine + 0.1278 L-methionine + 0.0030965 magnesium + 0.0030965 Mn2+ + 0.0030965 Menaquinone 8 + 0.0030965 NAD+ + 0.0030965 NADP+ + 0.010648 phosphatidylethanolamine (dioctadecanoyl, n-C18:0) + 0.010648 Phosphatidylethanolamine (14-methyl-hexadecanoyl, anteiso-C17) + 0.010648 Phosphatidylethanolamine (15-methyl-hexadecanoyl, iso-C17) + 0.010648 Phosphatidylglycerol (dioctadecanoyl, n-C18:0) + 0.010648 Phosphatidylglycerol (14-methyl-hexadecanoyl, anteiso-C17) + 0.010648 Phosphatidylglycerol (15-methyl-hexadecanoyl, iso-C17) + 0.15452 L-phenylalanine + 0.0030965 Protoheme + 0.18435 L-proline + Protein biosynthesis + 0.0030965 Putrescine + 0.0030965 Pyridoxal 5-phosphate + 0.0030965 Ubiquinone-8 + 0.0030965 Riboflavin + RNA transcription + 0.17946 L-serine + 0.0030965 Siroheme + 0.0030965 sulfate + 0.0030965 Spermidine + 0.0030965 5,6,7,8-Tetrahydrofolate + 0.0030965 Thiamine diphosphate + 0.21107 L-threonine + 0.047202 L-tryptophan + 0.12068 L-tyrosine + 0.025011 Undecaprenyl diphosphate + 0.090832 UTP + 0.35223 L-valine + 0.0030965 Zinc → 0.025011 Peptidoglycan polymer (n-1 subunits) + 40 ADP + 0.0030965 apoprotein + Produced biomass + 0.0030965 Cobinamide + 0.0030965 5,6-Dimethylbenzimidazole + 40 H+ + 39.9969 phosphate + 0.48461 Diphosphate | cytosol | - | - | -
CYTBD2pp: cytochrome oxidase bd (menaquinol-8: 2 protons), periplasmatic | 2 H+ [cytosol] + Menaquinol 8 [cytosol] + 0.5 O2 [cytosol] → H2O [cytosol] + 2 H+ [periplasm] + Menaquinone 8 [cytosol] | several | - | - | -
NO3rPmqpp: Respiratory nitrate reductase, periplasmic (Menaquinol), periplasmatic | Menaquinol 8 [cytosol] + Nitrate [periplasm] → H2O [periplasm] + Menaquinone 8 [cytosol] + Nitrite [periplasm] | several | - | - | -
NO2rPuqpp: Ammonia-forming cytochrome c nitrite reductase, periplasmic (Ubiquinol), periplasmatic | 2 H+ [periplasm] + Nitrite [periplasm] + 3 Ubiquinol-8 [cytosol] → 2 H2O [periplasm] + Ammonium [periplasm] + 3 Ubiquinone-8 [cytosol] | several | - | - | -
SNG3PQOR: sn-glycerol 3-phosphate:quinone oxidoreductase | Glycerol 3-phosphate + Chinone ⇌ Dihydroxyacetone phosphate + Hydroquinone | cytosol | - | WP_002807362.1 | -
CYO1b: cytochrome-c oxidase (2 protons) | 2 Ferrocytochrome C + 2 H+ + 0.5 O2 → 2 Ferricytochrome c + H2O | cytosol | 1.9.3.1 | CCO65_RS03330 or CCO65_RS03325 or CCO65_RS03320 or CCO65_RS03315 | -
NTRIR5: Cytochrome c nitrite reductase | 6 Ferricytochrome c + 2 H2O + Ammonium ⇌ 6 Ferrocytochrome C + 8 H+ + Nitrite | cytosol | 1.7.2.2 | CCO65_RS03080 | -

Genes: CCO65_RS03330, CCO65_RS03325, CCO65_RS03320, CCO65_RS03315, CCO65_RS07255, CCO65_RS04615, CCO65_RS03080, WP_002807362.1